sucrose synthesis in Arabidopsis thaliana
Subsystem of Arnold2014_fum2_Cold_Loopless_Cyclic (HAHerrmann/FluxSamplingCol0Fum2), a genome-scale metabolic model of Arabidopsis thaliana. It holds 4 reactions and 6 genes.

1. F6P kinase (F6PK2_c), EC 2.7.1.105
   ATP + Fructose 6-phosphate -> ADP + Fructose 2,6-bisphosphate + H+, proton  (cytosol)
   Genes: 4*(F2KP) Closed in the default model.

2. F26BP phosphorylase (F26BPPh_c), EC 3.1.3.46
   Fructose 2,6-bisphosphate + H2O, water -> Orthophosphate + Fructose 6-phosphate  (cytosol)
   Genes: 4*(F2KP) Closed in the default model.

3. S6P synthase (S6PS_c), EC 2.4.1.14
   UDP-Glucose + Fructose 6-phosphate -> Sucrose-6-phosphate + Uridine diphosphate  (cytosol)
   Genes: 2*(SPS1F) or 4*(SPS1F) Closed in the default model.

4. S6P phosphorylase (S6PPh_c), EC 3.1.3.24
   Sucrose-6-phosphate + H2O, water -> Orthophosphate + Sucrose  (cytosol)
   Genes: 2*(AT2G35840 or SPP2) Closed in the default model.